KBase model GCF_001421015.1: Citrate cycle (TCA cycle)
Organism: Paenibacillus bovis
11 reactions and 12 genes.
The model file names no subsystems; reactions are grouped by the subsystem or pathway that their identifiers have in BiGG, VMH, KEGG or MetaCyc, so a group may be only a fragment of its pathway.

reaction | equation | compartment | EC | gene rule | PMID
(S)-malate:NAD+ oxidoreductase | NAD + L-Malate <=> NADH + Oxaloacetate + H+ | cytosol | 1.1.1.299, 1.1.1.37 | AR543_RS09870 | -
acetyl-CoA:oxaloacetate C-acetyltransferase (thioester-hydrolysing) | H2O + Acetyl-CoA + Oxaloacetate => CoA + H+ + Citrate | cytosol | 2.3.3.1, 2.3.3.16, 2.3.3.3 | AR543_RS09860 | -
citrate hydro-lyase (cis-aconitate-forming) | Citrate <=> H2O + cis-Aconitate | cytosol | 4.2.1.3, 4.2.1.4 | AR543_RS05485 | -
isocitrate hydro-lyase (cis-aconitate-forming) | Isocitrate <=> H2O + cis-Aconitate | cytosol | 4.2.1.3 | AR543_RS05485 | -
Succinate:CoA ligase (ADP-forming) | ATP + CoA + Succinate <=> ADP + Phosphate + Succinyl-CoA | cytosol | 6.2.1.5 | AR543_RS11155 and AR543_RS11160 and AR543_RS13240 and AR543_RS13245 and AR543_RS12335 | -
succinyl-CoA:enzyme N6-(dihydrolipoyl)lysine S-succinyltransferase | Succinyl-CoA + Dihydrolipoamide <=> CoA + S-Succinyldihydrolipoamide | cytosol | 2.3.1.61 | AR543_RS11790 | -
3-Carboxy-1-hydroxypropyl-ThPP:lipoamde | Lipoamide + 3-Carboxy-1-hydroxypropyl-ThPP <=> TPP + S-Succinyldihydrolipoamide | cytosol | 1.2.4.2 | AR543_RS11785 | -
2-Oxoglutarate:Thiamin diphosphate 2-oxidoreductase(decarboxylating | 2-Oxoglutarate + TPP + H+ => CO2 + 3-Carboxy-1-hydroxypropyl-ThPP | cytosol | 1.2.4.2 | AR543_RS11785 | -
(S)-malate hydro-lyase (fumarate-forming) | L-Malate <=> H2O + Fumarate | cytosol | 4.2.1.2 | AR543_RS10745 | -
Isocitrate:NADP+ oxidoreductase (decarboxylating) | NADP + Isocitrate <=> NADPH + H+ + Oxalosuccinate | cytosol | 1.1.1.42 | AR543_RS09865 | -
oxalosuccinate carboxy-lyase (2-oxoglutarate-forming) | H+ + Oxalosuccinate => CO2 + 2-Oxoglutarate | cytosol | 1.1.1.42, 4.1.1.- | AR543_RS09865 | -

Genes: AR543_RS09865, AR543_RS11785, AR543_RS11790, AR543_RS09870, AR543_RS11155, AR543_RS11160, AR543_RS13240, AR543_RS13245, AR543_RS12335, AR543_RS10745, AR543_RS05485, AR543_RS09860